A KEGG organism pathway
Organism: Cottoperca gobio (Eukaryotes > Animals > Fishes > other Teleostei)
Derived from the reference map by orthology, which does not show that the pathway is active here.

Reaction sequence 1
(1) Oxaloacetate + Acetyl-CoA => Citrate. Citrate + CoA <=> Acetyl-CoA + H2O + Oxaloacetate (R00351, EC 2.3.3.1). Catalysed by citrate synthase: cs (115004802).
(2) Citrate => Isocitrate. Citrate <=> cis-Aconitate + H2O (R01325, EC 4.2.1.3). Catalysed by aconitate hydratase: 115011803, aco1 (115023865), aco2 (115024800). Then: Isocitrate <=> cis-Aconitate + H2O (R01900, EC 4.2.1.3). Catalysed by aconitate hydratase: 115011803, aco1, aco2. Alternatively: Citrate <=> Isocitrate (R01324, EC 4.2.1.3). Catalysed by aconitate hydratase: 115011803, aco1, aco2.
(3) Isocitrate => 2-Oxoglutarate. Isocitrate + NADP+ <=> Oxalosuccinate + NADPH + H+ (R01899, EC 1.1.1.42). Catalysed by isocitrate dehydrogenase: idh2 (115009706), 115025112, idh1 (115026354). Then: Oxalosuccinate <=> 2-Oxoglutarate + CO2 (R00268, EC 1.1.1.42). Catalysed by isocitrate dehydrogenase: idh2, 115025112, idh1. Alternatively: Isocitrate + NADP+ <=> 2-Oxoglutarate + CO2 + NADPH + H+ (R00267, EC 1.1.1.42). Catalysed by isocitrate dehydrogenase: idh2, 115025112, idh1. Alternatively: Isocitrate + NAD+ <=> 2-Oxoglutarate + CO2 + NADH + H+ (R00709, EC 1.1.1.41). Catalysed by isocitrate dehydrogenase (NAD+): idh3b (115008576), idh3a (115009331), idh3g (115010641), 115011011.

Further reactions
* 3-Methyl-2-oxobutanoic acid <=> L-Valine. L-Valine + 2-Oxoglutarate <=> 3-Methyl-2-oxobutanoic acid + L-Glutamate (R01214, EC 2.6.1.42). Catalysed by branched-chain amino acid aminotransferase: 115011757, bcat2 (115012587), bcat1 (115028535).
* (S)-3-Methyl-2-oxopentanoic acid <=> L-Isoleucine. L-Isoleucine + 2-Oxoglutarate <=> (S)-3-Methyl-2-oxopentanoic acid + L-Glutamate (R02199, EC 2.6.1.42). Catalysed by branched-chain amino acid aminotransferase: 115011757, bcat2, bcat1.
* L-Glutamate => N-Acetyl-L-glutamate. Acetyl-CoA + L-Glutamate <=> CoA + N-Acetyl-L-glutamate (R00259, EC 2.3.1.1). Catalysed by N-acetylglutamate synthase: nags (115012631).
* N-Acetylornithine => L-Ornithine. N-Acetylornithine + H2O <=> Acetate + L-Ornithine (R00669, EC 3.5.1.14). Catalysed by aminoacylase: acy1 (115008844).
* 2-Oxoglutarate <=> L-Glutamate. L-Alanine + 2-Oxoglutarate <=> Pyruvate + L-Glutamate (R00258, EC 2.6.1.2). Catalysed by alanine transaminase: gpt2 (115003549), 115006941, 115007249, 115022101, gpt (115022537), si:ch211-217a12.1 (115025828).
* Links 2-Oxoglutarate + L-Phenylalanine and L-Glutamate + Phenylpyruvate. L-Phenylalanine + 2-Oxoglutarate <=> Phenylpyruvate + L-Glutamate (R00694, EC 2.6.1.1). Catalysed by aspartate aminotransferase, cytoplasmic: got1l1 (115013666), got1 (115020030); aspartate aminotransferase, mitochondrial: got2 (115005117).
* Links 2-Oxoglutarate + L-Tyrosine and L-Glutamate + 3-(4-Hydroxyphenyl)pyruvate. L-Tyrosine + 2-Oxoglutarate <=> 3-(4-Hydroxyphenyl)pyruvate + L-Glutamate (R00734, EC 2.6.1.1). Catalysed by aspartate aminotransferase, cytoplasmic: got1l1, got1; aspartate aminotransferase, mitochondrial: got2.
* 2-Oxoglutarate => Succinyl-CoA. 2-Oxoglutarate + CoA + NAD+ <=> Succinyl-CoA + CO2 + NADH + H+ (R08549, EC 1.2.1.105). Catalysed by 2-oxoglutarate dehydrogenase E1 component: ogdha (115012982), ogdhb (115016410), ogdhl (115019887); dihydrolipoyl dehydrogenase: dld (115009572); 2-oxoglutarate dehydrogenase E2 component (dihydrolipoamide succinyltransferase): 115003831, dlst (115027779).
* 2-Oxoadipate => Glutaryl-CoA. 2-Oxoadipate + CoA + NAD+ <=> Glutaryl-CoA + CO2 + NADH + H+ (R01933, EC 1.2.1.-). Catalysed by dihydrolipoyl dehydrogenase: dld; 2-oxoglutarate dehydrogenase E2 component (dihydrolipoamide succinyltransferase): 115003831, dlst; 2-oxoadipate dehydrogenase E1 component: dhtkd1 (115010070).
* 2-Oxoadipate <=> L-2-Aminoadipate. L-2-Aminoadipate + 2-Oxoglutarate <=> 2-Oxoadipate + L-Glutamate (R01939, EC 2.6.1.39). Catalysed by kynurenine/2-aminoadipate aminotransferase: aadat (115024017).
* Pyruvate => Acetyl-CoA. Pyruvate + CoA + NAD+ <=> Acetyl-CoA + CO2 + NADH + H+ (R00209, EC 1.2.1.104). Catalysed by pyruvate dehydrogenase E1 component subunit alpha: 115004705, 115018979; pyruvate dehydrogenase E1 component subunit beta: pdhb (115008786); dihydrolipoyl dehydrogenase: dld; pyruvate dehydrogenase E2 component (dihydrolipoyllysine-residue acetyltransferase): dlat (115018602).
* 3-Methyl-2-oxobutanoic acid => 2-Methylpropanoyl-CoA. 3-Methyl-2-oxobutanoic acid + CoA + NAD+ <=> 2-Methylpropanoyl-CoA + CO2 + NADH + H+ (R01210, EC 1.2.1.25). Catalysed by 2-oxoisovalerate dehydrogenase E1 component subunit alpha: bckdha (115017474); 2-oxoisovalerate dehydrogenase E1 component subunit beta: bckdhb (115021755); dihydrolipoyl dehydrogenase: dld.
* 2-Oxobutanoate <=> (S)-2-Aminobutanoate. (S)-2-Aminobutanoate + 2-Oxoglutarate <=> 2-Oxobutanoate + L-Glutamate (R10991, EC 2.6.1.42). Catalysed by branched-chain amino acid aminotransferase: 115011757, bcat2, bcat1.
* 2-Oxobutanoate <=> (S)-2-Aminobutanoate. L-Alanine + 2-Oxobutanoate <=> Pyruvate + (S)-2-Aminobutanoate (R10992, EC 2.6.1.44). Catalysed by alanine-glyoxylate transaminase / (R)-3-amino-2-methylpropionate-pyruvate transaminase: agxt2 (115016801).
* (S)-3-Methyl-2-oxopentanoic acid => (S)-2-Methylbutanoyl-CoA. (S)-3-Methyl-2-oxopentanoic acid + CoA + NAD+ <=> (S)-2-Methylbutanoyl-CoA + CO2 + NADH + H+ (R03171, EC 1.2.1.25). Catalysed by 2-oxoisovalerate dehydrogenase E1 component subunit alpha: bckdha; 2-oxoisovalerate dehydrogenase E1 component subunit beta: bckdhb; dihydrolipoyl dehydrogenase: dld.
* Oxaloacetate <=> L-Aspartate. L-Aspartate + 2-Oxoglutarate <=> Oxaloacetate + L-Glutamate (R00355, EC 2.6.1.1). Catalysed by aspartate aminotransferase, cytoplasmic: got1l1, got1; aspartate aminotransferase, mitochondrial: got2.
* 4-Methyl-2-oxopentanoate <=> L-Leucine. L-Leucine + 2-Oxoglutarate <=> 4-Methyl-2-oxopentanoate + L-Glutamate (R01090, EC 2.6.1.42). Catalysed by branched-chain amino acid aminotransferase: 115011757, bcat2, bcat1.
* 4-Methyl-2-oxopentanoate => 3-Methylbutanoyl-CoA. 4-Methyl-2-oxopentanoate + CoA + NAD+ <=> 3-Methylbutanoyl-CoA + CO2 + NADH + H+ (R01651, EC 1.2.1.25). Catalysed by 2-oxoisovalerate dehydrogenase E1 component subunit alpha: bckdha; 2-oxoisovalerate dehydrogenase E1 component subunit beta: bckdhb; dihydrolipoyl dehydrogenase: dld.
* L-Alanine <=> Pyruvate. L-Alanine + Glyoxylate <=> Pyruvate + Glycine (R00369, EC 2.6.1.44). Catalysed by alanine-glyoxylate transaminase / (R)-3-amino-2-methylpropionate-pyruvate transaminase: agxt2; alanine-glyoxylate transaminase / serine-glyoxylate transaminase / serine-pyruvate transaminase: agxta (115007237), agxtb (115021989).
* Links 2-Oxo-5-methylthiopentanoic acid and Homomethionine. 2-Oxo-5-methylthiopentanoic acid + L-Amino acid <=> Homomethionine + 2-Oxo acid (R08622, EC 2.6.1.-). Catalysed by branched-chain amino acid aminotransferase: 115011757, bcat2, bcat1.
* Links 2-Oxo-6-methylthiohexanoic acid and Dihomomethionine. 2-Oxo-6-methylthiohexanoic acid + L-Amino acid <=> Dihomomethionine + 2-Oxo acid (R08626, EC 2.6.1.-). Catalysed by branched-chain amino acid aminotransferase: 115011757, bcat2, bcat1.

This pathway is 2-Oxocarboxylic acid metabolism - Cottoperca gobio.
KEGG pathway cgob01210
Class: Pathway map

2-Oxocarboxylic acids, also called 2-oxo acids and alpha-keto acids, are the most elementary set of metabolites that includes pyruvate (2-oxopropanoate), 2-oxobutanoate, oxaloacetate (2-oxosuccinate) and 2-oxoglutarate. This diagram illustrates the architecture of chain extension and modification reaction modules for 2-oxocarboxylic acids. The chain extension module RM001 is a tricarboxylic pathway where acetyl-CoA derived carbon is used to extend the chain length by one. The chain modification modules RM002 (including RM032) and RM033, together with a reductive amination step (RC00006 or RC00036), generate basic and branched-chain amino acids, respectively. The modification module RM030 is used in the biosynthesis of glucosinolates, a class of plant secondary metabolites, for conversion to oxime followed by addition of thio-glucose moiety. Furthermore, the chain extension from 2-oxoadipate to 2-oxosuberate is followed by coenzyme B biosynthesis in methonogenic archaea.

Modules complete in this genome
* Lysine degradation, lysine => saccharopine => acetoacetyl-CoA (M00032)
* Citrate cycle, first carbon oxidation, oxaloacetate => 2-oxoglutarate (M00010)
* Citrate cycle, second carbon oxidation, 2-oxoglutarate => oxaloacetate (M00011)
* Pyruvate oxidation, pyruvate => acetyl-CoA (M00307)

Related pathways
* Citrate cycle (TCA cycle); Arginine biosynthesis; Alanine, aspartate and glutamate metabolism; Glycine, serine and threonine metabolism; Cysteine and methionine metabolism; Valine, leucine and isoleucine biosynthesis; Lysine degradation; Pyruvate metabolism; Propanoate metabolism
